# De Novo Triacylglycerol Biosynthesis TG(20:0/i-13:0/i-20:0) (SMP0109377, PW110420)

Organism: Bos taurus
Category: Metabolic

## Summary
A triglyceride (TG, triacylglycerol, TAG, or triacylglyceride) is an ester derived from glycerol and three fatty acids. Triglycerides are the main constituents of body fat in humans and other animals, as well as vegetable fat. They are also present in the blood to enable the bidirectional transference of adipose fat and blood glucose from the liver, and are a major component of human skin oils (Wikipedia). De novo biosynthesis of triglycerides is also known as the phosphatidic acid pathway, and it is mainly associated with the liver and adipose tissue. All membrane-localized enzymes are coloured dark green in the image. First, dihydroxyacetone phosphate (or glycerone phosphate) from glycolysis is used by the cytosolic enzyme glycerol-3-phosphate dehydrogenase [NAD(+)] to synthesize sn-glycerol 3-phosphate. Second, the mitochondrial outer membrane enzyme glycerol-3-phosphate acyltransferase esterifies an acyl-group to the sn-1 position of sn-glycerol 3-phosphate to form 1-acyl-sn-glycerol 3-phosphate (lysophosphatidic acid or LPA). The next three steps are localized to the endoplasmic reticulum membrane. The enzyme 1-acyl-sn-glycerol-3-phosphate acyltransferase converts LPA into phosphatidic acid (1,2-diacyl-sn-glycerol 3-phosphate) by esterifying an acyl-group to the sn-2 position of the glycerol backbone. Next, magnesium-dependent phosphatidate phosphatase catalyzes the conversion of phosphatidic acid into diacylglycerol. Last, the enzyme diacylglycerol O-acyltransferase synthesizes triacylglycerol from diacylglycerol and a fatty acyl-CoA.

## Proteins
Glycerol-3-phosphate dehydrogenase [NAD(+)], cytoplasmic (GPD1, Q5EA88); Dihydroxyacetone phosphate acyltransferase (GNPAT, A4IF87); Lipin 1 (LPIN1, E1BPE8); Diacylglycerol O-acyltransferase 1 (DGAT1, Q8MK44); 1-acyl-sn-glycerol-3-phosphate acyltransferase alpha (AGPAT1, Q95JH2)

## Metabolites
Coenzyme A; DG(20:0/i-13:0/0:0); Dihydroxyacetone phosphate; Eicosanoyl-CoA; Glycerol 3-phosphate; Hydrogen Ion; Isoeicosanoyl-CoA; Isotridecanoyl-CoA; LPA(20:0/0:0); NAD; NADH; PA(20:0/i-13:0); Phosphate; TG(20:0/i-13:0/i-20:0); Water

## Reactions and transport
1. NADH + Dihydroxyacetone phosphate + Hydrogen Ion => NAD + Glycerol 3-phosphate; catalysed by Glycerol-3-phosphate dehydrogenase [NAD(+)], cytoplasmic (GPD1)
2. Eicosanoyl-CoA + Glycerol 3-phosphate => Coenzyme A + LPA(20:0/0:0); catalysed by Dihydroxyacetone phosphate acyltransferase (GNPAT)
3. Transport: LPA(20:0/0:0) [Mitochondrial Outer Membrane] => LPA(20:0/0:0) [Endoplasmic Reticulum Membrane]
4. LPA(20:0/0:0) + Isotridecanoyl-CoA => Coenzyme A + PA(20:0/i-13:0); catalysed by 1-acyl-sn-glycerol-3-phosphate acyltransferase alpha (AGPAT1)
5. Water + PA(20:0/i-13:0) => DG(20:0/i-13:0/0:0) + Phosphate; catalysed by Lipin 1 (LPIN1)
6. DG(20:0/i-13:0/0:0) + Isoeicosanoyl-CoA => Coenzyme A + TG(20:0/i-13:0/i-20:0); catalysed by Diacylglycerol O-acyltransferase 1 (DGAT1)

## Linked pathways
Glycolysis via Dihydroxyacetone phosphate